NAD Metabolism in an organism or community that the file does not name
Subsystem of B_thetaiotaomicron (behzadk/ParaGEM), a genome-scale metabolic model of an organism or community that the file does not name. It holds 5 reactions and 6 genes.
The model file names no subsystems; reactions are grouped by the subsystem or pathway that their identifiers have in BiGG, VMH, KEGG or MetaCyc, so a group may be only a fragment of its pathway.

1. Nicotinate-mononucleotide adenylyltransferase (NADS2), EC 6.3.5.1
   ATP + Deamino-NAD+ + L-Glutamine + H2O -> AMP + L-Glutamate + H+ + NAD+ + Diphosphate  (cytosol)
   Genes: AAO75312_1

2. Nicotinamide ribonucleotide phosphohydrolase (NMNHYD), EC 3.1.3.5
   H2O + NMN -> Phosphate + N Ribosylnicotinamide C11H15N2O5  (cytosol)
   Genes: AAO75895_1 or AAO77547_1 or AAO77548_1

3. Purine nucleoside phosphorylase (PNP), EC 2.4.2.1
   Phosphate + N Ribosylnicotinamide C11H15N2O5 <-> H+ + Nicotinamide + Alpha-D-Ribose 1-phosphate  (cytosol)
   Genes: AAO76988_1 or AAO79659_1

4. Nucleotide phosphatase (NP1), EC 2.4.2.1
   H+ + Nicotinate + Alpha-D-Ribose 1-phosphate -> Phosphate + Nicotinate D-ribonucleoside  (cytosol)
   Genes: AAO76988_1

5. Nicotinate D-ribonucleotide synthase (ATP) (NICRNS), EC 2.7.1.173
   ATP + Nicotinate D-ribonucleoside -> ADP + H+ + Nicotinate D-ribonucleotide  (cytosol)
   Genes: AAO75895_1 or AAO77547_1 or AAO77548_1

Genes: AAO75312_1, AAO75895_1, AAO77547_1, AAO77548_1, AAO76988_1, AAO79659_1